Genome-scale model of Yarrowia lipolytica W29 (Wheeldon-Lab/iyali26_gem): Dicarboxylic acid biosynthesis (C12DCA)
Organism: Yarrowia lipolytica
3 reactions and 8 genes.

- H2O + NAD + omega-oxo-dodecanoate => H+_p+1 + NADH + Dodecanedioate in the cytoplasm. Aldehyde dehydrogenase (hydroxy-dodecanoate) (EC 1.14.19.41), encoded by YALI1_B02194g and YALI1_E18480g and COBRAProtein947 and YALI1_F31215g.
- H+_p+1 + NADPH + oxygen + laurate => H2O + NADP(+) + omega-hydroxy-dodecanoate in the cytoplasm. Dodecanoate hydroxylase (EC 1.6.2.4), encoded by YALI1_E30815g and YALI1_F02132g and YALI1_D05474g.
- oxygen + omega-hydroxy-dodecanoate => hydrogen peroxide + omega-oxo-dodecanoate in the cytoplasm. Fatty alcohol oxidase (dodecanoate) (EC 1.1.3.13), encoded by YALI1_B18572g.

Genes: YALI1_B02194g, YALI1_E18480g, COBRAProtein947, YALI1_F31215g, YALI1_E30815g, YALI1_F02132g, YALI1_D05474g, YALI1_B18572g